# Butanoate metabolism - Enterococcus faecalis 7L76
KEGG pathway ene00650
Organism: Enterococcus faecalis 7L76 (Prokaryotes > Bacteria > Bacilli > Enterococcus)
The steps and any description are KEGG's general ones. This genome's genes are matched to them by orthology.
Class: Metabolism > Carbohydrate metabolism

Reactions
  Acetoacetyl-CoA + Acetyl-CoA => (S)-3-Hydroxy-3-methylglutaryl-CoA. (S)-3-Hydroxy-3-methylglutaryl-CoA + CoA <=> Acetyl-CoA + H2O + Acetoacetyl-CoA (R01978, EC 2.3.3.10). Catalysed by hydroxymethylglutaryl-CoA synthase: ENT_08090.
  (S)-2-Acetolactate => (R)-Acetoin. (S)-2-Acetolactate <=> (R)-Acetoin + CO2 (R02948, EC 4.1.1.5). Catalysed by acetolactate decarboxylase: ENT_06430.
  Pyruvate => Acetyl-CoA. 2 Reduced ferredoxin + Acetyl-CoA + CO2 + 2 H+ <=> 2 Oxidized ferredoxin + Pyruvate + CoA (R01196, EC 1.2.7.1). Catalysed by pyruvate-ferredoxin/flavodoxin oxidoreductase: ENT_14450, ENT_17360.
  Butanal => Butanoyl-CoA. Butanal + CoA + NAD+ <=> Butanoyl-CoA + NADH + H+ (R01172, EC 1.2.1.10). Catalysed by acetaldehyde dehydrogenase / alcohol dehydrogenase: ENT_21890.
  Butanoyl-CoA <=> Butanoylphosphate. Butanoyl-CoA + Orthophosphate <=> CoA + Butanoylphosphate (R01174, EC 2.3.1.19). Catalysed by phosphate butyryltransferase: ENT_10670.
  Butanoic acid <=> Butanoylphosphate. ATP + Butanoic acid <=> ADP + Butanoylphosphate (R01688, EC 2.7.2.7). Catalysed by butyrate kinase: ENT_10660.
  Glutaconyl-1-CoA => Crotonoyl-CoA. Glutaconyl-1-CoA <=> Crotonoyl-CoA + CO2 (R03028, EC 1.3.8.6, 7.2.4.5). Catalysed by glutaconyl-CoA/methylmalonyl-CoA decarboxylase subunit gamma: ENT_00470.
